Glycerophospholipid metabolism in Raoultella ornithinolytica B6
Subsystem of Path2Models BMID000000142584, a genome-scale metabolic model of Raoultella ornithinolytica B6. It holds 30 reactions and 26 genes.
The model assigns no subsystems; reactions are grouped by the KEGG pathway of their KEGG reaction, so a group may be only a fragment of its pathway. Arrows are two-way because the pipeline did not curate directions.

- H(+) + CMP + 3-sn-phosphatidyl-L-serine ⇌ a CDP-diacylglycerol + L-serine in the intracellular. CDP-diacylglycerol:L-serine 3-phosphatidyltransferase (EC 2.7.8.8), encoded by RORB6_00020.
- H(+) + diphosphate(3-) + a CDP-diacylglycerol ⇌ H(+) + a 1,2-diacylglycerol-3-phosphate + CTP(3-) in the intracellular. CTP:phosphatidate cytidyltransferase (EC 2.7.7.41), encoded by RORB6_14235.
- a 1,2-diacylglycerol-3-phosphate + CoA ⇌ 1-acyl-sn-glycerol 3-phosphate + acyl-CoA in the intracellular. acyl-CoA:1-acyl-sn-glycerol-3-phosphate 2-O-acyltransferase (EC 2.3.1.51), encoded by RORB6_22135.
- CoA + 1-acyl-sn-glycerol 3-phosphate ⇌ acyl-CoA + sn-glycerol 3-phosphate(2-) in the intracellular. acyl-CoA:sn-glycerol-3-phosphate 1-O-acyltransferase (EC 2.3.1.15), encoded by RORB6_09220 or RORB6_17320 or RORB6_21995.
- H2O + sn-glycero-3-phosphoethanolamine zwitterion ⇌ H(+) + ethanolamine + sn-glycerol 3-phosphate(2-) in the intracellular. sn-Glycero-3-phosphoethanolamine glycerophosphohydrolase (EC 3.1.4.2, 3.1.4.46), encoded by RORB6_01285 or RORB6_20395.
- NH4(+) + acetaldehyde ⇌ ethanolamine in the intracellular. ethanolamine ammonia-lyase (acetaldehyde-forming) (EC 4.3.1.7), encoded by RORB6_13750 or RORB6_13755.
- ethanolamine + 3-sn-phosphatidyl-L-serine ⇌ sn-glycero-3-phosphoethanolamine zwitterion + L-serine in the intracellular. L-1-phosphatidylethanolamine:L-serine phosphatidyltransferase (EC 2.7.8.29), encoded by RORB6_16770.
- H2O + sn-glycero-3-phosphoethanolamine zwitterion ⇌ H(+) + fatty acid anion + 1-acyl-sn-glycero-3-phosphoethanolamine in the intracellular. Phosphatidylethanolamine 2-acylhydrolase (EC 3.1.1.4), encoded by RORB6_17800.
- H(+) + 2-acylglycerophosphocholine + fatty acid anion ⇌ H(+) + a 1,2-diacyl-sn-glycero-3-phosphocholine + H2O in the intracellular. Phosphatidylcholine 1-acylhydrolase (EC 3.1.1.32), encoded by RORB6_17800.
- H(+) + fatty acid anion + 1-acylglycerophosphocholine ⇌ H(+) + a 1,2-diacyl-sn-glycero-3-phosphocholine + H2O in the intracellular. Phosphatidylcholine 2-acylhydrolase (EC 3.1.1.4), encoded by RORB6_17800.
- H2O + 3-sn-phosphatidyl-L-serine ⇌ 2-acyl-sn-glycero-3-phosphoserine + fatty acid anion in the intracellular. Phosphatidylserine 1-acylhydrolase (EC 3.1.1.32), encoded by RORB6_17800.
- H2O + sn-glycero-3-phosphoethanolamine zwitterion ⇌ H(+) + fatty acid anion + 2-acyl-sn-glycero-3-phosphoethanolamine in the intracellular. Phosphatidylethanolamine 1-acylhydrolase (EC 3.1.1.32), encoded by RORB6_17800.
- H2O + 1-acyl-sn-glycero-3-phosphoethanolamine ⇌ H(+) + sn-glycero-3-phosphoethanolamine zwitterion + fatty acid anion in the intracellular. 1-Acyl-sn-glycero-3-phosphoethanolamine aldehydohydrolase (EC 3.1.1.5), encoded by RORB6_17780.
- H2O + 2-acyl-sn-glycero-3-phosphoethanolamine ⇌ sn-glycero-3-phosphoethanolamine zwitterion + fatty acid anion in the intracellular. L-2-Lysophosphatidylethanolamine aldehydohydrolase (EC 3.1.1.5), encoded by RORB6_17780.
- H2O + 2-acylglycerophosphocholine ⇌ H(+) + L-alpha-glycerophosphocholine + fatty acid anion in the intracellular. R02744 (EC 3.1.1.5), encoded by RORB6_17780.
- H2O + 1-acylglycerophosphocholine ⇌ L-alpha-glycerophosphocholine + fatty acid anion in the intracellular. 1-Acyl-sn-glycero-3-phosphocholine acylhydrolase (EC 3.1.1.4, 3.1.1.5), encoded by RORB6_17780.
- H2O + L-alpha-glycerophosphocholine ⇌ H(+) + sn-glycerol 3-phosphate(2-) + choline in the intracellular. sn-Glycero-3-phosphocholine glycerophosphohydrolase (EC 3.1.4.2, 3.1.4.46), encoded by RORB6_01285 or RORB6_20395.
- H(+) + NADH(2-) + glycerone phosphate ⇌ sn-glycerol 3-phosphate(2-) + NAD(+) in the intracellular. sn-Glycerol-3-phosphate:NAD+ 2-oxidoreductase (EC 1.1.1.261, 1.1.1.8, 1.1.1.94), encoded by RORB6_19490.
- H(+) + NADPH + glycerone phosphate ⇌ NADP(+) + sn-glycerol 3-phosphate(2-) in the intracellular. sn-Glycerol-3-phosphate:NADP+ 2-oxidoreductase (EC 1.1.1.261, 1.1.1.94), encoded by RORB6_19490.
- H(+) + sn-glycerol 3-phosphate(2-) + FAD ⇌ H(+) + FADH2 + glycerone phosphate in the intracellular. sn-Glycerol-3-phosphate:(acceptor) 2-oxidoreductase (EC 1.1.5.3, 1.1.99.5), encoded by RORB6_01265 or RORB6_01270 or RORB6_01275 or RORB6_07135 or RORB6_20470.
- H2O + 3-(3-sn-phosphatidyl)-sn-glycerol 1-phosphate ⇌ sn-glycerol 3-phosphate(2-) + phosphate in the intracellular. Phosphatidylglycerophosphate phosphohydrolase (EC 3.1.3.27), encoded by RORB6_13370.
- H(+) + CMP + 3-(3-sn-phosphatidyl)-sn-glycerol 1-phosphate ⇌ a CDP-diacylglycerol + sn-glycerol 3-phosphate(2-) in the intracellular. CDP-diacylglycerol:sn-glycerol-3-phosphate 3-phosphatidyltransferase (EC 2.7.8.5), encoded by RORB6_02700.
- H2O + a CDP-diacylglycerol ⇌ 2 H(+) + a 1,2-diacylglycerol-3-phosphate + CMP in the intracellular. CDP-diacylglycerol phosphatidylhydrolase (EC 3.6.1.26), encoded by RORB6_19255.
- H(+) + a 1,2-diacylglycerol-3-phosphate + ADP ⇌ ATP + 1,2-diacyl-sn-glycerol in the intracellular. ATP:1,2-diacylglycerol 3-phosphotransferase (EC 2.7.1.107), encoded by RORB6_17315.
- 1,2-diacyl-sn-glycerol + phosphate ⇌ a 1,2-diacylglycerol-3-phosphate + H2O in the intracellular. 1,2-diacyl-sn-glycerol 3-phosphate phosphohydrolase (EC 3.1.3.4, 3.1.3.81), encoded by RORB6_17315.
- H(+) + a 1,2-diacylglycerol-3-phosphate + CDP ⇌ 1,2-diacyl-sn-glycerol + CTP(3-) in the intracellular. CTP:1,2-diacyl-sn-glycerol 3-phosphotransferase (EC 2.7.1.174), encoded by RORB6_17315.
- H(+) + CMP + a cardiolipin ⇌ a CDP-diacylglycerol + sn-glycerol 3-phosphate(2-) in the intracellular. CDP-diacylglycerol:phosphatidylglycerol 3-phosphatidyltransferase (EC 2.7.8.-, 2.7.8.5), encoded by RORB6_04000 or RORB6_11110.
- alditol + a cardiolipin ⇌ 2 sn-glycerol 3-phosphate(2-) in the intracellular. R07390 (EC 2.7.8.-), encoded by RORB6_04000 or RORB6_11110.
- H(+) + 3-sn-phosphatidyl-L-serine ⇌ CO(2) + sn-glycero-3-phosphoethanolamine zwitterion in the intracellular. Phsophatidyl-L-serine carboxy-lyase (EC 4.1.1.65), encoded by RORB6_16770.
- 2-acyl-sn-glycero-3-phosphoethanolamine + acyl-[acyl-carrier protein] ⇌ sn-glycero-3-phosphoethanolamine zwitterion + holo-[acyl-carrier protein] in the intracellular. 2-Acyl-sn-glycero-3-phosphoethanolamine O-acyltransferase (EC 2.3.1.40), encoded by RORB6_23340.